Cysteine and methionine metabolism in Anaerocolumna jejuensis
Subsystem of 259063.0 (lanl/friendlyNets), a genome-scale metabolic model of Anaerocolumna jejuensis. It holds 22 reactions and 31 genes.
The model file names no subsystems; reactions are grouped by the subsystem or pathway that their identifiers have in BiGG, VMH, KEGG or MetaCyc, so a group may be only a fragment of its pathway.

1. acetyl-CoA:L-serine O-acetyltransferase (rxn00423_c0), EC 2.3.1.30
   Acetyl-CoA + L-Serine → CoA + O-Acetyl-L-serine  (cytosol)
   Genes: SHL34574.1

2. O3-acetyl-L-serine:hydrogen-sulfide 2-amino-2-carboxyethyltransferase (rxn00649_c0), EC 2.5.1.47, 2.5.1.65
   H2S + O-Acetyl-L-serine → Acetate + L-Cysteine  (cytosol)
   Genes: SHL48127.1 or SHJ51659.1

3. O-Acetyl-L-homoserine succinate-lyase (adding cysteine) (rxn02302_c0), EC 2.5.1.48
   L-Cysteine + O-Acetyl-L-homoserine ⇌ Acetate + H+ + Cystathionine  (cytosol)
   Genes: SHJ78502.1

4. RXN-721 (rxn28338_c0)
   L-Cysteine + O-Acetyl-L-homoserine ⇌ Acetate + H+ + (2R)-2-azaniumyl-4-{[(2R)-2-azaniumyl-2-carboxylatoethyl]sulfanyl}butanoate  (cytosol)
   Genes: SHJ78502.1

5. O-Succinyl-L-homoserine succinate-lyase (adding cysteine) (rxn15395_c0), EC 2.5.1.48, 4.2.99.9
   L-Cysteine + O-Succinyl-L-homoserine ⇌ Succinate + H+ + (2R)-2-azaniumyl-4-{[(2R)-2-azaniumyl-2-carboxylatoethyl]sulfanyl}butanoate  (cytosol)
   Genes: SHK35330.1 or SHJ96512.1 or SHJ96641.1 or SHL35027.1 or SHK98052.1 or SHJ78502.1

6. L-Cysteine hydrogen-sulfide-lyase (deaminating; pyruvate-forming) (rxn00566_c0), EC 4.1.99.1, 4.4.1.1, 4.4.1.28
   H2O + L-Cysteine → NH3 + Pyruvate + H+ + H2S  (cytosol)
   Genes: SHK90709.1 or SHK61857.1

7. O4-succinyl-L-homoserine:hydrogen sulfide S-(3-amino-3-carboxypropyl)transferase (rxn05957_c0), EC 2.5.1.-, 2.5.1.48
   O-Succinyl-L-homoserine + H2S → Succinate + Homocysteine  (cytosol)
   Genes: SHK35330.1 or SHJ96512.1 or SHJ96641.1 or SHL35027.1 or SHK98052.1 or SHJ78502.1

8. S-Adenosyl-L-methionine:L-homocysteine S-methyltransferase (rxn00452_c0), EC 2.1.1.10
   S-Adenosyl-L-methionine + Homocysteine → L-Methionine + S-Adenosyl-homocysteine + H+  (cytosol)
   Genes: SHL73951.1

9. S-Adenosyl-L-homocysteine homocysteinylribohydrolase (rxn00143_c0), EC 3.2.2.9
   H2O + S-Adenosyl-homocysteine ⇌ Adenine + S-Ribosylhomocysteine  (cytosol)
   Genes: SHJ86622.1 or SHL10116.1

10. Methylthioadenosine methylthioribohydrolase (rxn01021_c0), EC 3.2.2.16, 3.2.2.9
   5-Methylthioadenosine + H2O ⇌ Adenine + 5-Methylthio-D-ribose  (cytosol)
   Genes: (SHJ86622.1 or SHL10116.1) and (SHJ86622.1 or SHL10116.1)

11. S-Adenosyl-L-homocysteine hydrolase (rxn00141_c0), EC 3.3.1.1
   H2O + S-Adenosyl-homocysteine ⇌ Homocysteine + Adenosine  (cytosol)
   Genes: SHJ74739.1

12. 5-Methyltetrahydropteroyltri-L-glutamate:L-homocysteine S-methyltransferase (rxn03052_c0), EC 2.1.1.14
   Homocysteine + 5-Methyltetrahydropteroyltri-L-glutamate ⇌ L-Methionine + Tetrahydropteroyltri-L-glutamate  (cytosol)
   Genes: SHK09978.1

13. ATP:L-methionine S-adenosyltransferase (rxn00126_c0), EC 2.5.1.6
   H2O + ATP + L-Methionine → Phosphate + PPi + S-Adenosyl-L-methionine + H+  (cytosol)
   Genes: SHK37222.1

14. S-adenosyl-L-methionine carboxy-lyase [(5-deoxy-5-adenosyl)(3-aminopropyl)methylsulfonium-forming] (rxn00127_c0), EC 4.1.1.50
   S-Adenosyl-L-methionine + H+ → CO2 + S-Adenosylmethioninamine  (cytosol)
   Genes: SHJ62958.1

15. S-Adenosylmethioninamine:putrescine 3-aminopropyltransferase (rxn01406_c0), EC 2.5.1.16
   S-Adenosylmethioninamine + Putrescine → H+ + 5-Methylthioadenosine + Spermidine  (cytosol)
   Genes: SHJ62880.1

16. L-methionine:oxidized-thioredoxin S-oxidoreductase (rxn06077_c0), EC 1.8.4.13, 1.8.4.14
   H2O + L-Methionine + trdox ⇌ L-Methionine S-oxide + trdrd  (cytosol)
   Genes: SHJ87404.1 or SHJ43927.1 or SHL00600.1

17. O-acetyl-L-homoserine acetate-lyase (L-homocysteine forming) (rxn06078_c0)
   O-Acetyl-L-homoserine + H2S2O3 + trdrd → Acetate + H+ + Sulfite + Homocysteine + trdox  (cytosol)
   Genes: SHK35330.1 or SHJ96512.1 or SHJ96641.1 or SHL35027.1 or SHK98052.1

18. 5-Methyltetrahydrofolate:L-homocysteine S-methyltransferase (rxn00693_c0), EC 2.1.1.13
   Homocysteine + 5-Methyltetrahydrofolate ⇌ L-Methionine + Tetrahydrofolate  (cytosol)
   Genes: SHK98084.1

19. O-acetyl-L-homoserine:hydrogen sulfide S-(3-amino-3-carboxypropyl)transferase (rxn00952_c0), EC 2.5.1.49, 4.2.99.10
   H2S + O-Acetyl-L-homoserine → Acetate + Homocysteine  (cytosol)
   Genes: SHK35330.1 or SHJ96512.1 or SHJ96641.1 or SHL35027.1 or SHK98052.1

20. L-Cysteine:2-oxoglutarate aminotransferase (rxn00647_c0), EC 2.6.1.1, 2.6.1.3
   2-Oxoglutarate + L-Cysteine ⇌ Mercaptopyruvate + L-Glutamate  (cytosol)
   Genes: SHL27506.1 or SHK98826.1 or SHK78916.1 or SHL57388.1 or SHL26475.1 or SHL21038.1 or SHL67032.1

21. Succinyl-CoA:L-homoserine O-succinyltransferase (rxn01304_c0), EC 2.3.1.46
   Succinyl-CoA + L-Homoserine → CoA + O-Succinyl-L-homoserine  (cytosol)
   Genes: SHJ60933.1

22. O-Succinyl-L-homoserine succinate-lyase (deaminating; 2-oxobutanoate-forming) (rxn00740_c0), EC 2.5.1.48, 4.3.1.-
   H2O + O-Succinyl-L-homoserine → NH3 + Succinate + H+ + 2-Oxobutyrate  (cytosol)
   Genes: SHJ78502.1